One subsystem of bin_48 (msysbio/microbetag), a genome-scale metabolic model of an organism or community that the file does not name: 7 reactions and 10 genes.
The model file names no subsystems; reactions are grouped by the subsystem or pathway that their identifiers have in BiGG, VMH, KEGG or MetaCyc, so a group may be only a fragment of its pathway.

reaction | equation | compartment | EC | gene rule | PMID
acetaldehyde:NAD+ oxidoreductase (CoA-acetylating) | Acetaldehyde + NAD + CoA <=> NADH + Acetyl-CoA + H+ | cytosol | 1.2.1.10 | bin_48.peg.238 or bin_48.peg.354 | -
trans-Cinnamate,NADH:oxygen oxidoreductase (2,3-hydroxylating) | (E)-Cinnamate + NADH + O2 + H+ => cis-3-(3-Carboxyethenyl)-3,5-cyclohexadiene-1,2-diol + NAD | cytosol | 1.14.12.19 | bin_48.peg.647 | -
L-Phenylalanine,tetrahydrobiopterin:oxygen oxidoreductase (4-hydroxylating) | Tetrahydrobiopterin + O2 + L-Phenylalanine => Dihydrobiopterin + H2O + L-Tyrosine | cytosol | 1.14.16.1 | bin_48.peg.2509 | -
3-phenylpropanoate,NADH:oxygen oxidoreductase (2,3-hydroxylating) | Phenylpropanoate + NADH + O2 + H+ => cis-3-(3-carboxyethyl)-3,5-cyclohexadiene-1,2-diol + NAD | cytosol | 1.14.12.19 | bin_48.peg.647 | -
(S)-3-hydroxyacyl-CoA:NAD+ oxidoreductase | (3S)-3-Hydroxyadipyl-CoA + NAD + 4 H+ <=> NADH + 3-Oxoadipyl-CoA | cytosol | 1.1.1.157, 1.1.1.35 | bin_48.peg.1962 | -
L-Phenylalanine:2-oxoglutarate aminotransferase | 2-Oxoglutarate + L-Phenylalanine <=> L-Glutamate + Phenylpyruvate | cytosol | 2.6.1.1, 2.6.1.5, 2.6.1.57 | bin_48.peg.2353 or bin_48.peg.1893 or bin_48.peg.1510 or bin_48.peg.207 | -
Phenylpyruvate:oxygen oxidoreductase (hydroxylating,decarboxylating) | Phenylpyruvate + O2 => 2-Hydroxyphenylacetate + CO2 | cytosol | 1.13.11.27 | bin_48.peg.3252 | -

Genes: bin_48.peg.238, bin_48.peg.354, bin_48.peg.3252, bin_48.peg.647, bin_48.peg.2509, bin_48.peg.1962, bin_48.peg.2353, bin_48.peg.1893, bin_48.peg.1510, bin_48.peg.207

Subsystem: Phenylalanine metabolism